Path2Models BMID000000142801: Tropane, piperidine and pyridine alkaloid biosynthesis
Organism: Klebsiella pneumoniae KCTC 2242
4 reactions and 5 genes.
The model assigns no subsystems; reactions are grouped by the KEGG pathway of their KEGG reaction, so a group may be only a fragment of its pathway. Arrows are two-way because the pipeline did not curate directions.

1. L-Phenylalanine:2-oxoglutarate aminotransferase, EC 2.6.1.1, 2.6.1.24, 2.6.1.42, 2.6.1.5, 2.6.1.57, 2.6.1.58, 2.6.1.60, 2.6.1.7, 2.6.1.9
   2-oxoglutarate + L-phenylalanine <=> keto-phenylpyruvate + L-glutamate  (intracellular)
   Genes: KPN2242_00245 or KPN2242_09935 or KPN2242_15445 or KPN2242_03805
   KEGG R00694

2. L-phenylalanine:pyruvate aminotransferase, EC 2.6.1.58
   pyruvate + L-phenylalanine <=> keto-phenylpyruvate + L-alanine zwitterion  (intracellular)
   Genes: KPN2242_00245 or KPN2242_03805 or KPN2242_09935 or KPN2242_15445
   KEGG R00692

3. primary-amine oxidase, EC 1.4.3.21, 1.4.3.6
   H(+) + NH4(+) + 1-methylpyrrolinium + hydrogen peroxide <=> H(+) + N-methylputrescinium(2+) + dioxygen  (intracellular)
   Genes: KPN2242_10115
   KEGG R04027

4. primary-amine oxidase, EC 1.4.3.21
   H(+) + H2O + dioxygen + cadaverine <=> H(+) + NH4(+) + hydrogen peroxide + 5-aminopentanal  (intracellular)
   Genes: KPN2242_10115
   KEGG R06740

Genes: KPN2242_00245, KPN2242_09935, KPN2242_15445, KPN2242_03805, KPN2242_10115